Gut microbiome atlas model msp_0610: Propanoate metabolism
Organism: Fusobacterium nucleatum subsp. animalis (metagenomic species pangenome msp_0610)
10 reactions.
The model file names no subsystems; reactions are grouped by the subsystem or pathway that their identifiers have in BiGG, VMH, KEGG or MetaCyc, so a group may be only a fragment of its pathway.

reaction | equation | compartment | EC | gene rule | PMID
2-Hydroxybutyrate:NAD+ oxidoreductase | NADH + H+ + 2-Oxobutyrate -> NAD + 2-Hydroxybutyrate | cytosol | 1.1.1.27 | - | -
Acetoacetyl-CoA:acetate CoA-transferase | Acetate + Acetoacetyl-CoA <-> Acetyl-CoA + Acetoacetate | cytosol | 2.8.3.8 | - | -
Propane-1,2-diol:NAD+ oxidoreductase | NADH + H+ + L-Lactaldehyde -> NAD + 1,2-Propanediol | cytosol | 1.1.1.77 | - | -
Propane-1,2-diol hydro-lyase | 1,2-Propanediol -> H2O + Propanal | cytosol | 4.2.1.28 | - | -
Propane-1,3-diol:NAD+ 1-oxidoreductase | NADH + H+ + Propanal -> NAD + Optal | cytosol | 1.1.1.202 | - | -
Acetyl-CoA:formate C-acetyltransferase | CoA + 2-Oxobutyrate -> Formate + Propionyl-CoA | cytosol | 2.3.1.54 | - | -
acetyl-CoA:phosphate acetyltransferase | Phosphate + H+ + Propionyl-CoA <-> CoA + Propionyl phosphate | cytosol | 2.3.1.8 | - | -
ATP:acetate phosphotransferase | ADP + Propionyl phosphate -> ATP + H+ + Propionate | cytosol | 2.7.2.1, 2.7.2.15 | - | -
Acetyl-CoA:propanoate CoA-transferase | Propionate + Lactoyl-CoA <-> Propionyl-CoA + L-Lactate | cytosol | 2.8.3.1 | - | -
Propanoyl-CoA:(acceptor) 2,3-oxidoreductase | Propionyl-CoA + Electron-transferring flavoprotein <-> Acrylyl-CoA + Reduced electron-transferring flavoprotein | cytosol | 1.3.99.3 | - | -